Riboflavin metabolism in Nitrosococcus halophilus (strain Nc4)
Subsystem of Path2Models BMID000000141133, a genome-scale metabolic model of Nitrosococcus halophilus (strain Nc4). It holds 12 reactions and 15 genes.
The model assigns no subsystems; reactions are grouped by the KEGG pathway of their KEGG reaction, so a group may be only a fragment of its pathway. Arrows are two-way because the pipeline did not curate directions.

1. ATP:FMN adenylyltransferase (MNXR55426_i), EC 2.7.7.2
   H(+) + ATP + flavin mononucleotide <=> diphosphate(3-) + FAD  (intracellular)
   Genes: Nhal_2800 or MetaCyc_GHH2_2838_MONOMER
   KEGG R00161

2. GTP 7,8-8,9-dihydrolase (diphosphate-forming) (MNXR2835_i), EC 3.5.4.25
   3 H2O + GTP <=> 2 H(+) + diphosphate(3-) + formate + 2,5-diamino-4-hydroxy-6-(5-phosphonatoribosylamino)pyrimidine(3-)  (intracellular)
   Genes: Nhal_2813 or MetaCyc_GHH2_2851_MONOMER
   KEGG R00425

3. 2,5-Diamino-6-hydroxy-4-(5-phosphoribosylamino)-pyrimidine 2-aminohydrolase (MNXR1583_i), EC 3.5.4.26
   H(+) + H2O + 2,5-diamino-4-hydroxy-6-(5-phosphonatoribosylamino)pyrimidine(3-) <=> NH4(+) + 5-amino-6-(5-phospho-D-ribosylamino)uracil  (intracellular)
   Genes: Nhal_2054 or Nhal_2811 or MetaCyc_GHH2_2849_MONOMER
   KEGG R03459

4. 5-amino-6-(5-phosphoribitylamino)uracil:NADP+ 1'-oxidoreductase (MNXR745_i), EC 1.1.1.193
   H(+) + 5-amino-6-(5-phospho-D-ribosylamino)uracil + NADPH <=> 5-amino-6-(5-phospho-D-ribitylamino)uracil + NADP(+)  (intracellular)
   Genes: Nhal_2054 or Nhal_2811 or MetaCyc_GHH2_2849_MONOMER
   KEGG R03458

5. R07280 (MNXR4352_i), EC 3.1.3.-
   5-amino-6-(D-ribitylamino)uracil + phosphate <=> 5-amino-6-(5-phospho-D-ribitylamino)uracil + H2O  (intracellular)
   KEGG R07280

6. FMNH2:NADP+ oxidoreductase (MNXR55424_i), EC 1.5.1.-, 1.5.1.29, 1.5.1.38, 1.5.1.39
   2 H(+) + flavin mononucleotide + NADPH <=> FMNH2 + NADP(+)  (intracellular)
   Genes: MetaCyc_GHH2_1508_MONOMER or MetaCyc_GHH2_3121_MONOMER
   KEGG R05706

7. FMNH2:NAD+ oxidoreductase (MNXR55427_i), EC 1.5.1.-, 1.5.1.29, 1.5.1.39, 1.5.1.41, 1.5.1.42
   2 H(+) + NADH(2-) + flavin mononucleotide <=> FMNH2 + NAD(+)  (intracellular)
   Genes: MetaCyc_GHH2_1365_MONOMER or MetaCyc_GHH2_1546_MONOMER
   KEGG R05705

8. D-ribulose 5-phosphate formate-lyase (L-3,4-dihydroxybutan-2-one 4-phosphate-forming) (MNXR55201_i), EC 4.1.99.12
   H(+) + 1-deoxy-L-glycero-tetrulose 4-phosphate + formate <=> D-ribulose 5-phosphate(2-)  (intracellular)
   Genes: Nhal_2813 or MetaCyc_GHH2_2851_MONOMER
   KEGG R07281

9. ATP:riboflavin 5'-phosphotransferase (MNXR55877_i), EC 2.7.1.26
   H(+) + flavin mononucleotide + ADP <=> riboflavin + ATP  (intracellular)
   Genes: Nhal_2800 or MetaCyc_GHH2_2838_MONOMER
   KEGG R00549

10. 6,7-Dimethyl-8-(1-D-ribityl)lumazine:6,7-dimethyl-8-(1-D-ribityl)lumazine 2,3-butanediyltransferase (MNXR4584_i), EC 2.5.1.9
   H(+) + riboflavin + 5-amino-6-(D-ribitylamino)uracil <=> H(+) + 2 6,7-dimethyl-8-(1-D-ribityl)lumazine  (intracellular)
   Genes: Nhal_2812 or MetaCyc_GHH2_2482_MONOMER or MetaCyc_GHH2_2850_MONOMER
   KEGG R00066

11. 5-amino-6-(D-ribitylamino)uracil butanedionetransferase (MNXR55878_i), EC 2.5.1.78, 2.5.1.9
   H(+) + 6,7-dimethyl-8-(1-D-ribityl)lumazine + 2 H2O + phosphate <=> H(+) + 1-deoxy-L-glycero-tetrulose 4-phosphate + 5-amino-6-(D-ribitylamino)uracil  (intracellular)
   Genes: Nhal_2446 or MetaCyc_GHH2_2482_MONOMER
   KEGG R04457

12. CTP:riboflavin 5'-phosphotransferase (MNXR57281_i), EC 2.7.1.161
   H(+) + CDP + flavin mononucleotide <=> riboflavin + CTP(3-)  (intracellular)
   Genes: Nhal_2800
   KEGG R08574

Genes: Nhal_2813, MetaCyc_GHH2_2851_MONOMER, Nhal_2800, MetaCyc_GHH2_2838_MONOMER, Nhal_2054, Nhal_2811, MetaCyc_GHH2_2849_MONOMER, Nhal_2446, MetaCyc_GHH2_2482_MONOMER, Nhal_2812, MetaCyc_GHH2_2850_MONOMER, MetaCyc_GHH2_1508_MONOMER, MetaCyc_GHH2_3121_MONOMER, MetaCyc_GHH2_1365_MONOMER, MetaCyc_GHH2_1546_MONOMER